1263008.0 (lanl/friendlyNets): Glyoxylate and dicarboxylate metabolism
Organism: Firmicutes bacterium CAG:194
3 reactions and 5 genes.
The model file names no subsystems; reactions are grouped by the subsystem or pathway that their identifiers have in BiGG, VMH, KEGG or MetaCyc, so a group may be only a fragment of its pathway.

1. (3R)-3-Hydroxybutanoyl-CoA hydro-lyase (rxn02168_c0), EC 4.2.1.55
   (R)-3-Hydroxybutanoyl-CoA <=> Crotonyl-CoA + H2O  (cytosol)
   Genes: CCZ28455.1

2. (R,R)-tartrate hydro-lyase (oxaloacetate-forming) (rxn00245_c0), EC 4.2.1.32
   Tartrate => H2O + Oxaloacetate  (cytosol)
   Genes: CCZ27800.1 or CCZ27799.1

3. 2-Phosphoglycolate phosphohydrolase (rxn00980_c0), EC 3.1.3.18
   2-Phosphoglycolate + H2O => Glycolate + Phosphate  (cytosol)
   Genes: CCZ28906.1 or CCZ27643.1

Genes: CCZ28455.1, CCZ27800.1, CCZ27799.1, CCZ28906.1, CCZ27643.1